One subsystem of BiGGr 562_28395, a genome-scale metabolic model of Escherichia coli (genome 562.28395): 246 reactions and 25 genes (part 1 of 2).
The model file names no subsystems; reactions are grouped by the subsystem or pathway that their identifiers have in BiGG, VMH, KEGG or MetaCyc, so a group may be only a fragment of its pathway.

- choline alfoscerate + H2O => choline + sn-glycerol 3-phosphate(2-) + hydron in the cytosol. Glycerophosphodiester phosphodiesterase (Glycerophosphocholine) (EC 3.1.4.2, 3.1.4.46), encoded by FMGBINNB_03441.
- CDP-1,2-dioctadecanoylglycerol + sn-glycerol 3-phosphate(2-) => Phosphatidylglycerophosphate (dioctadecanoyl, n-C18:0) + cytidine 5'-monophosphate(2-) + hydron in the cytosol. Phosphatidylglycerol synthase (n-C18:0), encoded by FMGBINNB_01914.
- Phosphatidylglycerophosphate (dioctadecanoyl, n-C18:0) + H2O => Phosphatidylglycerol (dioctadecanoyl, n-C18:0) + phosphate in the cytosol. Phosphatidylglycerol phosphate phosphatase (n-C18:0), encoded by FMGBINNB_00417 or FMGBINNB_01277.
- 2-Acyl-sn-glycero-3-phosphoglycerol (n-C18:0) + Phosphatidylglycerol (dioctadecanoyl, n-C18:0) => Acyl phosphatidylglycerol (n-C18:0) + sn-glycero-3-phosphoglycerol(1-) in the cytosol. Lysophospholipase L2 (acyltransferase, 2-acyl-glycerophosphoglycerol, n-C18:0), encoded by FMGBINNB_03824.
- sn-glycero-3-phosphoglycerol(1-) + H2O => sn-glycerol 3-phosphate(2-) + glycerol + hydron in the cytosol. Glycerophosphodiester phosphodiesterase (Glycerophosphoglycerol) (EC 3.1.4.46), encoded by FMGBINNB_03441.
- Cis-tetradec-7-enoyl-[acyl-carrier protein] (n-C14:1) + sn-glycerol 3-phosphate(2-) => 1-tetradec-7-enoyl-sn-glycerol 3-phosphate + Acyl carrier protein in the cytosol. Glycerol-3-phosphate acyltransferase (C14:1), encoded by FMGBINNB_01090 and FMGBINNB_04045.
- 1-tetradec-7-enoyl-sn-glycerol 3-phosphate + Cis-tetradec-7-enoyl-[acyl-carrier protein] (n-C14:1) => Acyl carrier protein + 1,2-ditetradec-7-enoyl-sn-glycerol 3-phosphate in the cytosol. 1-tetradec-7-enoyl-sn-glycerol 3-phosphate O-acyltransferase (n-C14:1), encoded by FMGBINNB_03016.
- 1,2-ditetradec-7-enoyl-sn-glycerol 3-phosphate + CTP(4-) + hydron => CDP-1,2-ditetradec-7-enoylglycerol + diphosphate(3-) in the cytosol. CDP-diacylglycerol synthetase (n-C14:1), encoded by FMGBINNB_00169.
- CDP-1,2-ditetradec-7-enoylglycerol + H2O => 1,2-ditetradec-7-enoyl-sn-glycerol 3-phosphate + cytidine 5'-monophosphate(2-) + 2 hydron in the cytosol. CDP-Diacylglycerol pyrophostatase (n-C14:1), encoded by FMGBINNB_03919.
- 1,2-ditetradec-7-enoyl-sn-glycerol 3-phosphate + H2O => 1,2-di-(7Z-tetradecenoyl)-sn-glycerol + phosphate in the cytosol. Phosphatidate phosphatase (n-C14:1), encoded by FMGBINNB_01277.
- 1,2-di-(7Z-tetradecenoyl)-sn-glycerol + ATP(4-) => 1,2-ditetradec-7-enoyl-sn-glycerol 3-phosphate + ADP(3-) + hydron in the cytosol. Diacylglycerol kinase (n-C14:1), encoded by FMGBINNB_04046.
- CTP(4-) + hydron + 1,2-dihexadecanoyl-sn-glycerol-3-phosphate(2-) => CDP-dipalmitoyl-sn-glycerol(2-) + diphosphate(3-) in the cytosol. CDP-diacylglycerol synthetase (n-C16:0) (EC 2.7.7.41), encoded by FMGBINNB_00169.
- CDP-dipalmitoyl-sn-glycerol(2-) + H2O => cytidine 5'-monophosphate(2-) + 2 hydron + 1,2-dihexadecanoyl-sn-glycerol-3-phosphate(2-) in the cytosol. CDP-Diacylglycerol pyrophostatase (n-C16:0) (EC 3.6.1.26), encoded by FMGBINNB_03919.
- 1,2-dihexadec-9-enoyl-sn-glycerol 3-phosphate + CTP(4-) + hydron => CDP-1,2-dihexadec-9-enoylglycerol + diphosphate(3-) in the cytosol. CDP-diacylglycerol synthetase (n-C16:1), encoded by FMGBINNB_00169.
- CDP-1,2-dihexadec-9-enoylglycerol + H2O => 1,2-dihexadec-9-enoyl-sn-glycerol 3-phosphate + cytidine 5'-monophosphate(2-) + 2 hydron in the cytosol. CDP-Diacylglycerol pyrophostatase (n-C16:1), encoded by FMGBINNB_03919.
- 1,2-dihexadec-9-enoyl-sn-glycerol 3-phosphate + H2O => 1,2-di-palmitoleoyl-2-sn-glycerol + phosphate in the cytosol. Phosphatidate phosphatase (n-C16:1), encoded by FMGBINNB_01277.
- 1,2-di-palmitoleoyl-2-sn-glycerol + ATP(4-) => 1,2-dihexadec-9-enoyl-sn-glycerol 3-phosphate + ADP(3-) + hydron in the cytosol. Diacylglycerol kinase (n-C16:1), encoded by FMGBINNB_04046.
- 1,2-dioctadec-11-enoyl-sn-glycerol 3-phosphate + CTP(4-) + hydron => CDP-1,2-dioctadec-11-enoylglycerol + diphosphate(3-) in the cytosol. CDP-diacylglycerol synthetase (n-C18:1), encoded by FMGBINNB_00169.
- CDP-1,2-dioctadec-11-enoylglycerol + H2O => 1,2-dioctadec-11-enoyl-sn-glycerol 3-phosphate + cytidine 5'-monophosphate(2-) + 2 hydron in the cytosol. CDP-Diacylglycerol pyrophostatase (n-C18:1), encoded by FMGBINNB_03919.
- 1,2-dioctadec-11-enoyl-sn-glycerol 3-phosphate + H2O => 1,2-di-[(11Z)-octadecenoyl]glycerol + phosphate in the cytosol. Phosphatidate phosphatase (n-C18:1), encoded by FMGBINNB_01277.
- 1,2-di-[(11Z)-octadecenoyl]glycerol + ATP(4-) => 1,2-dioctadec-11-enoyl-sn-glycerol 3-phosphate + ADP(3-) + hydron in the cytosol. Diacylglycerol kinase (n-C18:1), encoded by FMGBINNB_04046.
- CTP(4-) + hydron + 1,2-dimyrsitoylphosphatidate(2-) => CDP-1,2-ditetradecanoylglycerol + diphosphate(3-) in the cytosol. CDP-diacylglycerol synthetase (n-C14:0), encoded by FMGBINNB_00169.
- CDP-1,2-ditetradecanoylglycerol + L-serine => Phosphatidylserine (ditetradecanoyl, n-C14:0) + cytidine 5'-monophosphate(2-) + hydron in the cytosol. Phosphatidylserine syntase (n-C14:0), encoded by FMGBINNB_02594.
- Phosphatidylserine (ditetradecanoyl, n-C14:0) + hydron => Phosphatidylethanolamine (ditetradecanoyl, n-C14:0) + CO2 in the cytosol. Phosphatidylserine decarboxylase (n-C14:0), encoded by FMGBINNB_04170.
- 1,2-dioctadecanoyl-sn-glycerol 3-phosphate + CTP(4-) + hydron => CDP-1,2-dioctadecanoylglycerol + diphosphate(3-) in the cytosol. CDP-diacylglycerol synthetase (n-C18:0), encoded by FMGBINNB_00169.
- CDP-1,2-dioctadecanoylglycerol + L-serine => Phosphatidylserine (dioctadecanoyl, n-C18:0) + cytidine 5'-monophosphate(2-) + hydron in the cytosol. Phosphatidylserine syntase (n-C18:0), encoded by FMGBINNB_02594.
- Phosphatidylserine (dioctadecanoyl, n-C18:0) + hydron => CO2 + 1,2-distearoylphosphatidylethanolamine zwitterion in the cytosol. Phosphatidylserine decarboxylase (n-C18:0), encoded by FMGBINNB_04170.
- hydroxyacetone + hydron + NADH(2-) => (R)-propane-1,2-diol + NAD(1-) in the cytosol. aldose reductase (acetol), encoded by FMGBINNB_03946.
- Phosphatidylserine (dihexadecanoyl, n-C16:0) + hydron => CO2 + 1,2-dihexadecanoyl-sn-glycero-3-phosphoethanolamine zwitterion in the cytosol. Phosphatidylserine decarboxylase (n-C16:0), encoded by FMGBINNB_04170.
- Phosphatidylserine (dihexadec-9-enoyl, n-C16:1) + hydron => Phosphatidylethanolamine (dihexadec-9enoyl, n-C16:1) + CO2 in the cytosol. Phosphatidylserine decarboxylase (n-C16:1), encoded by FMGBINNB_04170.
- Phosphatidylethanolamine (dihexadec-9enoyl, n-C16:1) + 2 (S)-S-adenosyl-L-methionine => Cyclopropane phosphatidylethanolamine (dihexadec-9,10-cyclo-anoyl, n-C16:0 cyclo) + 2 S-adenosyl-L-homocysteine zwitterion + 2 hydron in the cytosol. Cyclopropane fatty acid synthase (Phosphatidylethanolamine, n-C16:0), encoded by FMGBINNB_01663.
- Phosphatidylserine (ditetradec-7-enoyl, n-C14:1) + hydron => Phosphatidylethanolamine (ditetradec-7-enoyl, n-C14:1) + CO2 in the cytosol. Phosphatidylserine decarboxylase (n-C14:1), encoded by FMGBINNB_04170.
- Phosphatidylserine (didodecanoyl, n-C12:0) + hydron => Phosphatidylethanolamine (didodecanoyl, n-C12:0) + CO2 in the cytosol. Phosphatidylserine decarboxylase (n-C12:0), encoded by FMGBINNB_04170.
- 1,2-didodecanoyl-sn-glycerol 3-phosphate + CTP(4-) + hydron => CDP-1,2-didodecanoylglycerol + diphosphate(3-) in the cytosol. CDP-diacylglycerol synthetase (n-C12:0), encoded by FMGBINNB_01408.
- CDP-1,2-didodecanoylglycerol + sn-glycerol 3-phosphate(2-) => Phosphatidylglycerophosphate (didodecanoyl, n-C12:0) + cytidine 5'-monophosphate(2-) + hydron in the cytosol. Phosphatidylglycerol synthase (n-C12:0), encoded by FMGBINNB_01914.
- Phosphatidylglycerophosphate (didodecanoyl, n-C12:0) + H2O => Phosphatidylglycerol (didodecanoyl, n-C12:0) + phosphate in the cytosol. Phosphatidylglycerol phosphate phosphatase (n-C14:0), encoded by FMGBINNB_00417 or FMGBINNB_01277.
- 2-Acyl-sn-glycero-3-phosphoglycerol (n-C12:0) + Phosphatidylglycerol (didodecanoyl, n-C12:0) => Acyl phosphatidylglycerol (n-C12:0) + sn-glycero-3-phosphoglycerol(1-) in the cytosol. Lysophospholipase L2 (acyltransferase, 2-acyl-glycerophosphoglycerol, n-C12:0), encoded by FMGBINNB_03824.
- 2-Acyl-sn-glycero-3-phosphoethanolamine (n-C12:0) + Phosphatidylglycerol (didodecanoyl, n-C12:0) => Acyl phosphatidylglycerol (n-C12:0) + glycerophosphatidylethanolamine in the cytosol. Lysophospholipase L2 (acyltransferase, 2-acyl-glycerophosphoethanolamine, n-C12:0), encoded by FMGBINNB_03824.
- glycerophosphatidylethanolamine + H2O => ethanolaminium(1+) + sn-glycerol 3-phosphate(2-) + hydron in the cytosol. Glycerophosphodiester phosphodiesterase (Glycerophosphoethanolamine) (EC 3.1.4.2, 3.1.4.46), encoded by FMGBINNB_03441.
- Cis-octadec-11-enoyl-[acyl-carrier protein] (n-C18:1) + sn-glycerol 3-phosphate(2-) => 1-octadec-11-enoyl-sn-glycerol 3-phosphate + Acyl carrier protein in the cytosol. Glycerol-3-phosphate acyltransferase (C18:1), encoded by FMGBINNB_01090 and FMGBINNB_04045.
- 1-octadec-11-enoyl-sn-glycerol 3-phosphate + Cis-octadec-11-enoyl-[acyl-carrier protein] (n-C18:1) => Acyl carrier protein + 1,2-dioctadec-11-enoyl-sn-glycerol 3-phosphate in the cytosol. 1-octadec-7-enoyl-sn-glycerol 3-phosphate O-acyltransferase (n-C18:1), encoded by FMGBINNB_03016.
- CDP-1,2-ditetradec-7-enoylglycerol + sn-glycerol 3-phosphate(2-) => Phosphatidylglycerophosphate (ditetradec-7-enoyl, n-C14:1) + cytidine 5'-monophosphate(2-) + hydron in the cytosol. Phosphatidylglycerol synthase (n-C14:1), encoded by FMGBINNB_01914.
- Phosphatidylglycerophosphate (ditetradec-7-enoyl, n-C14:1) + H2O => Phosphatidylglycerol (ditetradec-7-enoyl, n-C14:1) + phosphate in the cytosol. Phosphatidylglycerol phosphate phosphatase (n-C14:1), encoded by FMGBINNB_00417 or FMGBINNB_01277.
- 2-Acyl-sn-glycero-3-phosphoglycerol (n-C14:1) + Phosphatidylglycerol (ditetradec-7-enoyl, n-C14:1) => Acyl phosphatidylglycerol (n-C14:1) + sn-glycero-3-phosphoglycerol(1-) in the cytosol. Lysophospholipase L2 (acyltransferase, 2-acyl-glycerophosphoglycerol, n-C14:1), encoded by FMGBINNB_03824.
- 2-Acyl-sn-glycero-3-phosphoethanolamine (n-C14:1) + Phosphatidylglycerol (ditetradec-7-enoyl, n-C14:1) => Acyl phosphatidylglycerol (n-C14:1) + glycerophosphatidylethanolamine in the cytosol. Lysophospholipase L2 (acyltransferase, 2-acyl-glycerophosphoethanolamine, n-C14:1), encoded by FMGBINNB_03824.
- Phosphatidylserine (dioctadec-11-enoyl, n-C18:1) + hydron => Phosphatidylethanolamine (dioctadec-11-enoyl, n-C18:1) + CO2 in the cytosol. Phosphatidylserine decarboxylase (n-C18:1), encoded by FMGBINNB_04170.
- Phosphatidylethanolamine (dioctadec-11-enoyl, n-C18:1) + 2 (S)-S-adenosyl-L-methionine => Cyclopropane phosphatidylethanolamine (dioctadec-11,12-cyclo-anoyl, n-C18:0 cyclo) + 2 S-adenosyl-L-homocysteine zwitterion + 2 hydron in the cytosol. Cyclopropane fatty acid synthase (Phosphatidylethanolamine, n-C18:0), encoded by FMGBINNB_01663.
- Myristoyl-ACP (n-C14:0ACP) + hydron + phosphate => Acyl carrier protein + Tetradecanoyl-phosphate (n-C14:0) in the cytosol. Acyl-(acyl carrier protein):phosphate acyltransferase (C14:0), encoded by FMGBINNB_01090 and FMGBINNB_01086.
- Tetradecanoyl-phosphate (n-C14:0) + sn-glycerol 3-phosphate(2-) => 1-tetradecanoyl-sn-glycerol 3-phosphate + hydron + phosphate in the cytosol. Acyl-phosphate:glycerol-3-phosphate acyltransferase (C14:0), encoded by FMGBINNB_03056.
- 1-tetradecanoyl-sn-glycerol 3-phosphate + Myristoyl-ACP (n-C14:0ACP) => Acyl carrier protein + 1,2-dimyrsitoylphosphatidate(2-) in the cytosol. 1-tetradecanoyl-sn-glycerol 3-phosphate O-acyltransferase (n-C14:0), encoded by FMGBINNB_03016.
- H2O + 1,2-dimyrsitoylphosphatidate(2-) => 1,2 ditetradecanoylglycerol + phosphate in the cytosol. Phosphatidate phosphatase (n-C14:0), encoded by FMGBINNB_01277.
- 1,2 ditetradecanoylglycerol + ATP(4-) => ADP(3-) + hydron + 1,2-dimyrsitoylphosphatidate(2-) in the cytosol. diacylglycerol kinase (n-C14:0), encoded by FMGBINNB_04046.
- Cis-tetradec-7-enoyl-[acyl-carrier protein] (n-C14:1) + hydron + phosphate => Acyl carrier protein + Tetradecanoyl-phosphate (n-C14:1) in the cytosol. Acyl-(acyl carrier protein):phosphate acyltransferase (C14:1), encoded by FMGBINNB_01090 and FMGBINNB_01086.
- Tetradecanoyl-phosphate (n-C14:1) + sn-glycerol 3-phosphate(2-) => 1-tetradec-7-enoyl-sn-glycerol 3-phosphate + hydron + phosphate in the cytosol. Acyl-phosphate:glycerol-3-phosphate acyltransferase (C14:1), encoded by FMGBINNB_03056.
- Cis-hexadec-9-enoyl-[acyl-carrier protein] (n-C16:1) + hydron + phosphate => Acyl carrier protein + Hexadecanoyl-phosphate (n-C16:1) in the cytosol. Acyl-(acyl carrier protein):phosphate acyltransferase (C16:1), encoded by FMGBINNB_01090 and FMGBINNB_01086.
- Hexadecanoyl-phosphate (n-C16:1) + sn-glycerol 3-phosphate(2-) => 1-hexadec-9-enoyl-sn-glycerol 3-phosphate + hydron + phosphate in the cytosol. Acyl-phosphate:glycerol-3-phosphate acyltransferase (C16:1), encoded by FMGBINNB_03056.
- 1-hexadec-9-enoyl-sn-glycerol 3-phosphate + Cis-hexadec-9-enoyl-[acyl-carrier protein] (n-C16:1) => Acyl carrier protein + 1,2-dihexadec-9-enoyl-sn-glycerol 3-phosphate in the cytosol. 1-hexadec-7-enoyl-sn-glycerol 3-phosphate O-acyltransferase (n-C16:1), encoded by FMGBINNB_03016.
- Octadecanoyl-ACP (n-C18:0ACP) + hydron + phosphate => Acyl carrier protein + Octadecanoyl-phosphate (n-C18:0) in the cytosol. Acyl-(acyl carrier protein):phosphate acyltransferase (C18:0), encoded by FMGBINNB_01090 and FMGBINNB_01086.
- Octadecanoyl-phosphate (n-C18:0) + sn-glycerol 3-phosphate(2-) => 1-stearoyl-sn-glycero-3-phosphate(2-) + hydron + phosphate in the cytosol. Acyl-phosphate:glycerol-3-phosphate acyltransferase (C18:0), encoded by FMGBINNB_03056.
- 1-stearoyl-sn-glycero-3-phosphate(2-) + Octadecanoyl-ACP (n-C18:0ACP) => Acyl carrier protein + 1,2-dioctadecanoyl-sn-glycerol 3-phosphate in the cytosol. 1-octadecanoyl-sn-glycerol 3-phosphate O-acyltransferase (n-C18:0), encoded by FMGBINNB_03016.
- 1,2-dioctadecanoyl-sn-glycerol 3-phosphate + H2O => 1,2-dioctadecanoyl-sn-glycerol + phosphate in the cytosol. Phosphatidate phosphatase (n-C18:0), encoded by FMGBINNB_01277.
- 1,2-dioctadecanoyl-sn-glycerol + ATP(4-) => 1,2-dioctadecanoyl-sn-glycerol 3-phosphate + ADP(3-) + hydron in the cytosol. Diacylglycerol kinase (n-C18:0), encoded by FMGBINNB_04046.
- Dodecanoyl-ACP (n-C12:0ACP) + hydron + phosphate => Acyl carrier protein + Dodecanoly-phosphate (n-C12:0) in the cytosol. Acyl-(acyl carrier protein):phosphate acyltransferase (C12:0), encoded by FMGBINNB_01090 and FMGBINNB_01086.
- Dodecanoly-phosphate (n-C12:0) + sn-glycerol 3-phosphate(2-) => 1-lauroyl-sn-glycerol 3-phosphate(2-) + hydron + phosphate in the cytosol. Acyl-phosphate:glycerol-3-phosphate acyltransferase (C12:0), encoded by FMGBINNB_03056.
- 1-lauroyl-sn-glycerol 3-phosphate(2-) + Dodecanoyl-ACP (n-C12:0ACP) => Acyl carrier protein + 1,2-didodecanoyl-sn-glycerol 3-phosphate in the cytosol. 1-tetradecanoyl-sn-glycerol 3-phosphate O-acyltransferase (n-C12:0), encoded by FMGBINNB_03016.
- 1,2-didodecanoyl-sn-glycerol 3-phosphate + H2O => 1,2-dilauroyl-sn-glycerol + phosphate in the cytosol. Phosphatidate phosphatase (n-C12:0), encoded by FMGBINNB_01277.
- 1,2-dilauroyl-sn-glycerol + ATP(4-) => 1,2-didodecanoyl-sn-glycerol 3-phosphate + ADP(3-) + hydron in the cytosol. Diacylglycerol kinase (n-C12:0), encoded by FMGBINNB_04046.
- Palmitoyl-ACP (n-C16:0ACP) + hydron + phosphate => Acyl carrier protein + Hexadecanoyl-phosphate (n-C16:0) in the cytosol. Acyl-(acyl carrier protein):phosphate acyltransferase (C16:0), encoded by FMGBINNB_01090 and FMGBINNB_01086.
- Hexadecanoyl-phosphate (n-C16:0) + H2O => 2 hydron + hexadecanoate + phosphate in the cytosol. Acylphosphatase (C16:0), encoded by FMGBINNB_00967.
- Cis-octadec-11-enoyl-[acyl-carrier protein] (n-C18:1) + hydron + phosphate => Acyl carrier protein + Octadecanoyl-phosphate (n-C18:1) in the cytosol. Acyl-(acyl carrier protein):phosphate acyltransferase (C18:1), encoded by FMGBINNB_01090 and FMGBINNB_01086.
- Octadecanoyl-phosphate (n-C18:1) + sn-glycerol 3-phosphate(2-) => 1-octadec-11-enoyl-sn-glycerol 3-phosphate + hydron + phosphate in the cytosol. Acyl-phosphate:glycerol-3-phosphate acyltransferase (C18:1), encoded by FMGBINNB_03056.
- Octadecanoyl-phosphate (n-C18:1) + H2O => 2 hydron + oleate + phosphate in the cytosol. Acylphosphatase (C18:1), encoded by FMGBINNB_00967.
- 2-Acyl-sn-glycero-3-phosphoglycerol (n-C18:1) + ATP(4-) + oleate => Phosphatidylglycerol (dioctadec-11-enoyl, n-C18:1) + adenosine 5'-monophosphate(2-) + diphosphate(3-) in the cytosol. 2-acyl-glycerophospho-glycerol acyltransferase (n-C18:1), encoded by FMGBINNB_02840.
- 2-Acyl-sn-glycero-3-phosphoglycerol (n-C18:1) + Phosphatidylglycerol (dioctadec-11-enoyl, n-C18:1) => Acyl phosphatidylglycerol (n-C18:1) + sn-glycero-3-phosphoglycerol(1-) in the cytosol. Lysophospholipase L2 (acyltransferase, 2-acyl-glycerophosphoglycerol, n-C18:1), encoded by FMGBINNB_03824.
- 2-Acyl-sn-glycero-3-phosphoethanolamine (n-C18:1) + Phosphatidylglycerol (dioctadec-11-enoyl, n-C18:1) => Acyl phosphatidylglycerol (n-C18:1) + glycerophosphatidylethanolamine in the cytosol. Lysophospholipase L2 (acyltransferase, 2-acyl-glycerophosphoethanolamine, n-C18:1), encoded by FMGBINNB_03824.
- Phosphatidylglycerol (dioctadec-11-enoyl, n-C18:1) + 2 (S)-S-adenosyl-L-methionine => Cyclopropane phosphatidylglycerol (dioctadec-11,12-cyclo-anoyl, n-C18:0 cyclo) + 2 S-adenosyl-L-homocysteine zwitterion + 2 hydron in the cytosol. Cyclopropane fatty acid synthase (Phosphatidylglycerol, n-C18:0), encoded by FMGBINNB_01663.
- 2-Acyl-sn-glycero-3-phosphoethanolamine (n-C18:1) + ATP(4-) + oleate => Phosphatidylethanolamine (dioctadec-11-enoyl, n-C18:1) + adenosine 5'-monophosphate(2-) + diphosphate(3-) in the cytosol. 2-acyl-glycerophospho-ethanolamine acyltransferase (n-C18:1), encoded by FMGBINNB_02840.
- 2-hexadecanoyl-sn-glycero-3-phosphoethanolamine zwitterion + ATP(4-) + hexadecanoate => adenosine 5'-monophosphate(2-) + 1,2-dihexadecanoyl-sn-glycero-3-phosphoethanolamine zwitterion + diphosphate(3-) in the cytosol. 2-acyl-glycerophospho-ethanolamine acyltransferase (n-C16:0) (EC 2.3.1.40), encoded by FMGBINNB_02840.
- 2-Acyl-sn-glycero-3-phosphoglycerol (n-C16:0) + ATP(4-) + hexadecanoate => Phosphatidylglycerol (dihexadecanoyl, n-C16:0) + adenosine 5'-monophosphate(2-) + diphosphate(3-) in the cytosol. 2-acyl-glycerophospho-glycerol acyltransferase (n-C16:0), encoded by FMGBINNB_02840.
- 2-Acyl-sn-glycero-3-phosphoglycerol (n-C16:0) + Phosphatidylglycerol (dihexadecanoyl, n-C16:0) => Acyl phosphatidylglycerol (n-C16:0) + sn-glycero-3-phosphoglycerol(1-) in the cytosol. Lysophospholipase L2 (acyltransferase, 2-acyl-glycerophosphoglycerol, n-C16:0), encoded by FMGBINNB_03824.
- 2-hexadecanoyl-sn-glycero-3-phosphoethanolamine zwitterion + Phosphatidylglycerol (dihexadecanoyl, n-C16:0) => Acyl phosphatidylglycerol (n-C16:0) + glycerophosphatidylethanolamine in the cytosol. Lysophospholipase L2 (acyltransferase, 2-acyl-glycerophosphoethanolamine, n-C16:0), encoded by FMGBINNB_03824.
- Hexadecanoyl-phosphate (n-C16:0) + sn-glycerol 3-phosphate(2-) => 1-palmitoyl-sn-glycerol 3-phosphate(2-) + hydron + phosphate in the cytosol. Acyl-phosphate:glycerol-3-phosphate acyltransferase (C16:0), encoded by FMGBINNB_03056.
- 1-palmitoyl-sn-glycerol 3-phosphate(2-) + Palmitoyl-ACP (n-C16:0ACP) => Acyl carrier protein + 1,2-dihexadecanoyl-sn-glycerol-3-phosphate(2-) in the cytosol. 1-hexadecanoyl-sn-glycerol 3-phosphate O-acyltransferase (n-C16:0), encoded by FMGBINNB_03016.
- H2O + 1,2-dihexadecanoyl-sn-glycerol-3-phosphate(2-) => 1,2-dipalmitoyl-sn-glycerol + phosphate in the cytosol. Phosphatidate phosphatase (n-C16:0) (EC 3.1.3.4), encoded by FMGBINNB_01277.
- 1,2-dipalmitoyl-sn-glycerol + ATP(4-) => ADP(3-) + hydron + 1,2-dihexadecanoyl-sn-glycerol-3-phosphate(2-) in the cytosol. diacylglycerol kinase (n-C16:0) (EC 2.7.1.107), encoded by FMGBINNB_04046.
- Dodecanoly-phosphate (n-C12:0) + H2O => dodecanoate + 2 hydron + phosphate in the cytosol. Acylphosphatase (C12:0), encoded by FMGBINNB_00967.
- 2-Acyl-sn-glycero-3-phosphoethanolamine (n-C12:0) + ATP(4-) + dodecanoate => Phosphatidylethanolamine (didodecanoyl, n-C12:0) + adenosine 5'-monophosphate(2-) + diphosphate(3-) in the cytosol. 2-acyl-glycerophospho-ethanolamine acyltransferase (n-C12:0), encoded by FMGBINNB_02840.
- 2-Acyl-sn-glycero-3-phosphoglycerol (n-C12:0) + ATP(4-) + dodecanoate => Phosphatidylglycerol (didodecanoyl, n-C12:0) + adenosine 5'-monophosphate(2-) + diphosphate(3-) in the cytosol. 2-acyl-glycerophospho-glycerol acyltransferase (n-C12:0), encoded by FMGBINNB_02840.
- Octadecanoyl-phosphate (n-C18:0) + H2O => 2 hydron + octadecanoate + phosphate in the cytosol. Acylphosphatase (C18:0), encoded by FMGBINNB_00967.
- 2-Acyl-sn-glycero-3-phosphoglycerol (n-C18:0) + ATP(4-) + octadecanoate => Phosphatidylglycerol (dioctadecanoyl, n-C18:0) + adenosine 5'-monophosphate(2-) + diphosphate(3-) in the cytosol. 2-acyl-glycerophospho-glycerol acyltransferase (n-C18:0), encoded by FMGBINNB_02840.
- 2-octadecanoyl-sn-glycero-3-phosphoethanolamine + Phosphatidylglycerol (dioctadecanoyl, n-C18:0) => Acyl phosphatidylglycerol (n-C18:0) + glycerophosphatidylethanolamine in the cytosol. Lysophospholipase L2 (acyltransferase, 2-acyl-glycerophosphoethanolamine, n-C18:0), encoded by FMGBINNB_03824.
- 2-octadecanoyl-sn-glycero-3-phosphoethanolamine + ATP(4-) + octadecanoate => adenosine 5'-monophosphate(2-) + 1,2-distearoylphosphatidylethanolamine zwitterion + diphosphate(3-) in the cytosol. 2-acyl-glycerophospho-ethanolamine acyltransferase (n-C18:0) (EC 2.3.1.40), encoded by FMGBINNB_02840.
- Hexadecanoyl-phosphate (n-C16:1) + H2O => 2 hydron + palmitoleate + phosphate in the cytosol. Acylphosphatase (C16:1), encoded by FMGBINNB_00967.
- 2-Acyl-sn-glycero-3-phosphoethanolamine (n-C16:1) + ATP(4-) + palmitoleate => Phosphatidylethanolamine (dihexadec-9enoyl, n-C16:1) + adenosine 5'-monophosphate(2-) + diphosphate(3-) in the cytosol. 2-acyl-glycerophospho-ethanolamine acyltransferase (n-C16:1), encoded by FMGBINNB_02840.
- 2-Acyl-sn-glycero-3-phosphoglycerol (n-C16:1) + ATP(4-) + palmitoleate => Phosphatidylglycerol (dihexadec-9-enoyl, n-C16:1) + adenosine 5'-monophosphate(2-) + diphosphate(3-) in the cytosol. 2-acyl-glycerophospho-glycerol acyltransferase (n-C16:1), encoded by FMGBINNB_02840.
- 2-Acyl-sn-glycero-3-phosphoglycerol (n-C16:1) + Phosphatidylglycerol (dihexadec-9-enoyl, n-C16:1) => Acyl phosphatidylglycerol (n-C16:1) + sn-glycero-3-phosphoglycerol(1-) in the cytosol. Lysophospholipase L2 (acyltransferase, 2-acyl-glycerophosphoglycerol, n-C16:1), encoded by FMGBINNB_03824.
- Phosphatidylglycerol (dihexadec-9-enoyl, n-C16:1) + 2 (S)-S-adenosyl-L-methionine => Cyclopropane phosphatidylglycerol (dihexadec-9,10-cyclo-anoyl, n-C16:0 cyclo) + 2 S-adenosyl-L-homocysteine zwitterion + 2 hydron in the cytosol. Cyclopropane fatty acid synthase (Phosphatidylglycerol, n-C16:0), encoded by FMGBINNB_01663.
- 2-Acyl-sn-glycero-3-phosphoethanolamine (n-C16:1) + Phosphatidylglycerol (dihexadec-9-enoyl, n-C16:1) => Acyl phosphatidylglycerol (n-C16:1) + glycerophosphatidylethanolamine in the cytosol. Lysophospholipase L2 (acyltransferase, 2-acyl-glycerophosphoethanolamine, n-C16:1), encoded by FMGBINNB_03824.
- Tetradecanoyl-phosphate (n-C14:1) + H2O => 2 hydron + phosphate + myristoleate in the cytosol. Acylphosphatase (C14:1), encoded by FMGBINNB_00967.
- 2-Acyl-sn-glycero-3-phosphoethanolamine (n-C14:1) + ATP(4-) + myristoleate => Phosphatidylethanolamine (ditetradec-7-enoyl, n-C14:1) + adenosine 5'-monophosphate(2-) + diphosphate(3-) in the cytosol. 2-acyl-glycerophospho-ethanolamine acyltransferase (n-C14:1), encoded by FMGBINNB_02840.
- 2-Acyl-sn-glycero-3-phosphoglycerol (n-C14:1) + ATP(4-) + myristoleate => Phosphatidylglycerol (ditetradec-7-enoyl, n-C14:1) + adenosine 5'-monophosphate(2-) + diphosphate(3-) in the cytosol. 2-acyl-glycerophospho-glycerol acyltransferase (n-C14:1), encoded by FMGBINNB_02840.
- Tetradecanoyl-phosphate (n-C14:0) + H2O => 2 hydron + phosphate + tetradecanoate in the cytosol. Acylphosphatase (C14:0), encoded by FMGBINNB_00967.
- PE(0:0/14:0) + ATP(4-) + tetradecanoate => Phosphatidylethanolamine (ditetradecanoyl, n-C14:0) + adenosine 5'-monophosphate(2-) + diphosphate(3-) in the cytosol. 2-acyl-glycerophospho-ethanolamine acyltransferase (n-C14:0), encoded by FMGBINNB_02840.
- 2-Acyl-sn-glycero-3-phosphoglycerol (n-C14:0) + ATP(4-) + tetradecanoate => Phosphatidylglycerol (ditetradecanoyl, n-C14:0) + adenosine 5'-monophosphate(2-) + diphosphate(3-) in the cytosol. 2-acyl-glycerophospho-glycerol acyltransferase (n-C14:0), encoded by FMGBINNB_02840.
- 2-Acyl-sn-glycero-3-phosphoglycerol (n-C14:0) + Phosphatidylglycerol (ditetradecanoyl, n-C14:0) => Acyl phosphatidylglycerol (n-C14:0) + sn-glycero-3-phosphoglycerol(1-) in the cytosol. Lysophospholipase L2 (acyltransferase, 2-acyl-glycerophosphoglycerol, n-C14:0), encoded by FMGBINNB_03824.
- PE(0:0/14:0) + Phosphatidylglycerol (ditetradecanoyl, n-C14:0) => Acyl phosphatidylglycerol (n-C14:0) + glycerophosphatidylethanolamine in the cytosol. Lysophospholipase L2 (acyltransferase, 2-acyl-glycerophosphoethanolamine, n-C14:0), encoded by FMGBINNB_03824.
- Myristoyl-ACP (n-C14:0ACP) + sn-glycerol 3-phosphate(2-) => 1-tetradecanoyl-sn-glycerol 3-phosphate + Acyl carrier protein in the cytosol. Glycerol-3-phosphate acyltransferase (C14:0), encoded by FMGBINNB_01090 and FMGBINNB_04045.
- Palmitoyl-ACP (n-C16:0ACP) + sn-glycerol 3-phosphate(2-) => 1-palmitoyl-sn-glycerol 3-phosphate(2-) + Acyl carrier protein in the cytosol. Glycerol-3-phosphate acyltransferase (C16:0), encoded by FMGBINNB_01090 and FMGBINNB_04045.
- Cis-hexadec-9-enoyl-[acyl-carrier protein] (n-C16:1) + sn-glycerol 3-phosphate(2-) => 1-hexadec-9-enoyl-sn-glycerol 3-phosphate + Acyl carrier protein in the cytosol. Glycerol-3-phosphate acyltransferase (C16:1), encoded by FMGBINNB_01090 and FMGBINNB_04045.
- CDP-dipalmitoyl-sn-glycerol(2-) + sn-glycerol 3-phosphate(2-) => Phosphatidylglycerophosphate (dihexadecanoyl, n-C16:0) + cytidine 5'-monophosphate(2-) + hydron in the cytosol. Phosphatidylglycerol synthase (n-C16:0), encoded by FMGBINNB_01914.
- Phosphatidylglycerophosphate (dihexadecanoyl, n-C16:0) + H2O => Phosphatidylglycerol (dihexadecanoyl, n-C16:0) + phosphate in the cytosol. Phosphatidylglycerol phosphate phosphatase (n-C16:0), encoded by FMGBINNB_00417 or FMGBINNB_01277.
- CDP-1,2-dihexadec-9-enoylglycerol + sn-glycerol 3-phosphate(2-) => Phosphatidylglycerophosphate (dihexadec-9-enoyl, n-C16:1) + cytidine 5'-monophosphate(2-) + hydron in the cytosol. Phosphatidylglycerol synthase (n-C16:1), encoded by FMGBINNB_01914.
- Phosphatidylglycerophosphate (dihexadec-9-enoyl, n-C16:1) + H2O => Phosphatidylglycerol (dihexadec-9-enoyl, n-C16:1) + phosphate in the cytosol. Phosphatidylglycerol phosphate phosphatase (n-C16:1), encoded by FMGBINNB_00417 or FMGBINNB_01277.
- CDP-1,2-ditetradecanoylglycerol + sn-glycerol 3-phosphate(2-) => Phosphatidylglycerophosphate (ditetradecanoyl, n-C14:0) + cytidine 5'-monophosphate(2-) + hydron in the cytosol. Phosphatidylglycerol synthase (n-C14:0), encoded by FMGBINNB_01914.
- Phosphatidylglycerophosphate (ditetradecanoyl, n-C14:0) + H2O => Phosphatidylglycerol (ditetradecanoyl, n-C14:0) + phosphate in the cytosol. Phosphatidylglycerol phosphate phosphatase (n-C14:0), encoded by FMGBINNB_00417 or FMGBINNB_01277.
- CDP-1,2-dioctadec-11-enoylglycerol + sn-glycerol 3-phosphate(2-) => Phosphatidylglycerophosphate (dioctadec-11-enoyl, n-C18:1) + cytidine 5'-monophosphate(2-) + hydron in the cytosol. Phosphatidylglycerol synthase (n-C18:1), encoded by FMGBINNB_01914.
- Phosphatidylglycerophosphate (dioctadec-11-enoyl, n-C18:1) + H2O => Phosphatidylglycerol (dioctadec-11-enoyl, n-C18:1) + phosphate in the cytosol. Phosphatidylglycerol phosphate phosphatase (n-C18:1), encoded by FMGBINNB_01277 or FMGBINNB_00417.
- Octadecanoyl-ACP (n-C18:0ACP) + sn-glycerol 3-phosphate(2-) => 1-stearoyl-sn-glycero-3-phosphate(2-) + Acyl carrier protein in the cytosol. Glycerol-3-phosphate acyltransferase (C18:0), encoded by FMGBINNB_01090 and FMGBINNB_04045.
- Dodecanoyl-ACP (n-C12:0ACP) + sn-glycerol 3-phosphate(2-) => 1-lauroyl-sn-glycerol 3-phosphate(2-) + Acyl carrier protein in the cytosol. Glycerol-3-phosphate acyltransferase (C12:0), encoded by FMGBINNB_01090 and FMGBINNB_04045.
- CDP-1,2-didodecanoylglycerol + H2O => 1,2-didodecanoyl-sn-glycerol 3-phosphate + cytidine 5'-monophosphate(2-) + 2 hydron in the cytosol. CDP-Diacylglycerol pyrophostatase (n-C12:0), encoded by FMGBINNB_03919.
- CDP-1,2-didodecanoylglycerol + L-serine => Phosphatidylserine (didodecanoyl, n-C12:0) + cytidine 5'-monophosphate(2-) + hydron in the cytosol. Phosphatidylserine syntase (n-C12:0), encoded by FMGBINNB_02594.

Subsystem: Glycerophospholipid Metabolism